One subsystem of EMBL GEMs Cloacibacterium normanense DSM 15886, a genome-scale metabolic model of Cloacibacterium normanense DSM 15886: 11 reactions and 14 genes.
The model file names no subsystems; reactions are grouped by the subsystem or pathway that their identifiers have in BiGG, VMH, KEGG or MetaCyc, so a group may be only a fragment of its pathway.

1. Oxoglutarate dehydrogenase (dihydrolipoamide S-succinyltransferase), EC 2.3.1.61
   Coenzyme A + S Succinyldihydrolipoamide → Succinyl-CoA + Dihydrolipoamide  (cytosol)
   Genes: EB819_RS06360 or odhB

2. Succinyl-CoA synthetase (ADP-forming), EC 6.2.1.5
   ATP + Coenzyme A + Succinate ⇌ ADP + Phosphate + Succinyl-CoA  (cytosol)
   Genes: sucC and sucD

3. Fumarase, EC 4.2.1.2
   Fumarate + H2O ⇌ L-Malate  (cytosol)
   Genes: EB819_RS10355

4. Malate dehydrogenase, EC 1.1.1.37
   L-Malate + Nicotinamide adenine dinucleotide ⇌ H+ + Nicotinamide adenine dinucleotide - reduced + Oxaloacetate  (cytosol)
   Genes: EB819_RS08160 or EB819_RS05605

5. Citrate synthase, EC 2.3.3.3
   Acetyl-CoA + H2O + Oxaloacetate → Citrate + Coenzyme A + H+  (cytosol)
   Genes: EB819_RS12675

6. Aconitase, EC 4.2.1.3
   Citrate ⇌ Isocitrate  (cytosol)
   Genes: WP_069800281.1 or EB819_RS10105

7. Aconitase (half-reaction B, Isocitrate hydro-lyase), EC 4.2.1.3
   Cis-Aconitate + H2O ⇌ Isocitrate  (cytosol)
   Genes: WP_069800281.1

8. Isocitrate dehydrogenase (NADP), EC 1.1.1.42
   Isocitrate + Nicotinamide adenine dinucleotide phosphate ⇌ 2-Oxoglutarate + CO2 + Nicotinamide adenine dinucleotide phosphate - reduced  (cytosol)
   Genes: EB819_RS03670

9. 2-Oxogluterate dehydrogenase, EC 2.3.1.61
   2-Oxoglutarate + Coenzyme A + Nicotinamide adenine dinucleotide → CO2 + Nicotinamide adenine dinucleotide - reduced + Succinyl-CoA  (cytosol)
   Genes: odhB and EB819_RS02820 and lpdA

10. 2 oxoglutarate decarboxylase, EC 4.1.1.71
   2-Oxoglutarate + H+ → CO2 + Succinic semialdehyde  (cytosol)
   Genes: menD

11. Aconitase (half-reaction A, Citrate hydro-lyase), EC 4.2.1.3
   Citrate ⇌ Cis-Aconitate + H2O  (cytosol)
   Genes: WP_069800281.1

Genes: WP_069800281.1, EB819_RS10105, EB819_RS06360, odhB, EB819_RS02820, lpdA, EB819_RS12675, EB819_RS10355, EB819_RS03670, EB819_RS08160, EB819_RS05605, menD, sucC, sucD

Subsystem: Citric Acid Cycle